2026801.0 (lanl/friendlyNets): Alanine, aspartate and glutamate metabolism
Organism: Verrucomicrobiales bacterium
14 reactions and 25 genes.
The model file names no subsystems; reactions are grouped by the subsystem or pathway that their identifiers have in BiGG, VMH, KEGG or MetaCyc, so a group may be only a fragment of its pathway.

- O2 + H2O + L-Aspartate => NH3 + H2O2 + Oxaloacetate in the cytosol. L-Aspartic acid:oxygen oxidoreductase (deaminating) (EC 1.4.3.16, 1.4.3.2), encoded by HBJ83238.1 or HBJ86351.1.
- 2-Oxoglutarate + L-Aspartate <=> L-Glutamate + Oxaloacetate in the cytosol. L-Aspartate:2-oxoglutarate aminotransferase (EC 2.6.1.1), encoded by HBJ83127.1 or HBJ85897.1.
- L-Glutamine + D-fructose-6-phosphate <=> L-Glutamate + D-Glucosamine phosphate in the cytosol. L-glutamine:D-fructose-6-phosphate isomerase (deaminating) (EC 2.6.1.16), encoded by HBJ83285.1.
- H2O + NAD + L-Glutamate <=> NADH + NH3 + 2-Oxoglutarate + H+ in the cytosol. L-Glutamate:NAD+ oxidoreductase (deaminating) (EC 1.4.1.2, 1.4.1.3, 1.4.1.4), encoded by HBJ82791.1.
- H2O + NADP + L-Glutamate <=> NADPH + NH3 + 2-Oxoglutarate + H+ in the cytosol. L-Glutamate:NADP+ oxidoreductase (deaminating) (EC 1.4.1.3, 1.4.1.4), encoded by HBJ82791.1 or HBJ86879.1 or HBJ83056.1 or HBJ84859.1 or HBJ88250.1.
- NADP + 2 L-Glutamate <=> NADPH + 2-Oxoglutarate + L-Glutamine + H+ in the cytosol. L-Glutamate:NADP+ oxidoreductase (transaminating) (EC 1.4.1.13), encoded by HBJ86879.1 or HBJ83056.1 or HBJ84859.1 or HBJ88250.1.
- L-Glutamine + H2O + ATP + L-Aspartate => L-Asparagine + PPi + AMP + L-Glutamate + 2 H+ in the cytosol. L-aspartate:L-glutamine amido-ligase (AMP-forming) (EC 6.3.5.4), encoded by HBJ86496.1 or HBJ86441.1 or HBJ88020.1 or HBJ87170.1.
- 2 H2O + NADP + 1-Pyrroline-5-carboxylate <=> NADPH + L-Glutamate + H+ in the cytosol. (S)-1-pyrroline-5-carboxylate:NADP+ oxidoreductase (EC 1.5.1.12), encoded by HBJ85977.1 or HBJ85978.1 or HBJ85979.1.
- H2O + L-Glutamine => NH3 + L-Glutamate in the cytosol. L-Glutamine amidohydrolase (EC 3.5.1.2, 3.5.1.38, 6.3.5.4), encoded by HBJ84531.1 or HBJ86267.1 or HBJ83568.1.
- Glyoxalate + L-Alanine <=> Pyruvate + Glycine in the cytosol. L-Alanine:glyoxylate aminotransferase (EC 2.6.1.44), encoded by HBJ83087.1.
- L-Aspartate <=> D-Aspartate in the cytosol. aspartate racemase (EC 5.1.1.13), encoded by HBJ83207.1.
- H2O + 2 ATP + CO2 + NH3 => Carbamoylphosphate + 2 ADP + Phosphate + 3 H+ in the cytosol. Carbon-dioxide:ammonia ligase (ADP-forming,carbamate-phosphorylating) (EC 6.3.4.16, 6.3.4.16-), encoded by HBJ86378.1 or HBJ87914.1.
- ATP + L-Aspartate + Citrulline => PPi + AMP + 2 H+ + L-Argininosuccinate in the cytosol. L-Citrulline:L-aspartate ligase (AMP-forming) (EC 6.3.4.5), no gene assigned.
- L-Argininosuccinate <=> L-Arginine + Fumarate in the cytosol. 2-(Nomega-L-arginino)succinate arginine-lyase (fumarate-forming) (EC 4.3.2.1), encoded by HBJ88313.1.

Genes: HBJ83238.1, HBJ86351.1, HBJ86496.1, HBJ86441.1, HBJ88020.1, HBJ87170.1, HBJ88313.1, HBJ83087.1, HBJ83285.1, HBJ82791.1, HBJ83207.1, HBJ86378.1, HBJ87914.1, HBJ84531.1, HBJ86267.1, HBJ83568.1, HBJ86879.1, HBJ83056.1, HBJ84859.1, HBJ88250.1, HBJ83127.1, HBJ85897.1, HBJ85977.1, HBJ85978.1, HBJ85979.1